GCA_009680455.1 (dienerlab/2026_strain_course): odd iso-branched-chain fatty acid biosynthesis
Organism: an organism or community that the file does not name
87 reactions and 10 genes.

- 2-Oxoglutarate + L-Leucine <=> L-Glutamate + 4MOP in the cytosol. L-Leucine:2-oxoglutarate aminotransferase (EC 2.6.1.42), encoded by WKRD01000008_1_55. KEGG R01090; MetaNetX MNXR96229.
- 2-Oxoglutarate + L-Valine <=> L-Glutamate + 3-Methyl-2-oxobutanoate in the cytosol. L-Valine:2-oxoglutarate aminotransferase (EC 2.6.1.42), encoded by WKRD01000008_1_55. KEGG R01214; MetaNetX MNXR96230.
- 2-Oxoglutarate + L-Isoleucine <=> L-Glutamate + 3MOP in the cytosol. L-Isoleucine:2-oxoglutarate aminotransferase (EC 2.6.1.42), encoded by WKRD01000008_1_55. KEGG R02199; MetaNetX MNXR96228.
- H+ + NADH + (2E)-Dodecenoyl-[acp] => NAD + Dodecanoyl-ACP in the cytosol. Dodecanoyl-[acyl-carrier protein]:malonyl-CoA C-acyltransferase(decarboxylating, oxoacyl- and enoyl-reducing) (EC 1.3.1.9), encoded by WKRD01000006_1_16 or WKRD01000008_1_60. KEGG R04724; MetaNetX MNXR109080.
- H+ + Dodecanoyl-ACP + Malonyl-acyl-carrierprotein- => CO2 + 3-oxotetradecanoyl-acp + ACP in the cytosol. dodecanoyl-[acyl-carrier-protein]:malonyl-[acyl-carrier-protein] C-acyltransferase (decarboxylating) (EC 2.3.1.179, 2.3.1.41), encoded by WKRD01000004_1_92 or WKRD01000006_1_15 or WKRD01000006_1_18 or WKRD01000006_1_19 or WKRD01000008_1_60. KEGG R04726; MetaNetX MNXR109082.
- NADP + HMA <=> H+ + NADPH + 3-oxotetradecanoyl-acp in the cytosol. (3R)-3-Hydroxytetradecanoyl-[acyl-carrier-protein]:NADP+ oxidoreductase (EC 2.3.1.85, 2.3.1.86), encoded by WKRD01000004_1_93 or WKRD01000006_1_18 or WKRD01000008_1_60. KEGG R04566; MetaNetX MNXR94944.
- H2O + Dodecanoyl-ACP => H+ + ACP + ddca in the cytosol. Dodecanoyl-[acyl-carrier-protein] hydrolase (EC 3.1.2.21), encoded by WKRD01000002_1_297 or WKRD01000002_1_327. KEGG R04014; MetaNetX MNXR108591.
- (R)-3-Hydroxybutanoyl-[acyl-carrier protein] => H2O + But-2-enoyl-[acyl-carrier protein] in the cytosol. (3R)-3-Hydroxybutanoyl-[acyl-carrier-protein] hydro-lyase (EC 4.2.1.59), no gene assigned. KEGG R04428; MetaNetX MNXR94886.
- H+ + NADH + But-2-enoyl-[acyl-carrier protein] => NAD + Butyryl-ACP in the cytosol. Butyryl-[acyl-carrier protein]:malonyl-CoA C-acyltransferase(decarboxylating, oxoacyl- and enoyl-reducing) (EC 1.3.1.9), encoded by WKRD01000006_1_16 or WKRD01000008_1_60. KEGG R04429; MetaNetX MNXR108883.
- H+ + Butyryl-ACP + Malonyl-acyl-carrierprotein- => CO2 + 3-Oxohexanoyl-[acp] + ACP in the cytosol. butyryl-[acyl-carrier protein]:malonyl-[acyl-carrier-protein] C-acyltransferase (decarboxylating) (EC 2.3.1.179, 2.3.1.41), encoded by WKRD01000004_1_92 or WKRD01000006_1_15 or WKRD01000006_1_18 or WKRD01000006_1_19 or WKRD01000008_1_60. KEGG R04952; MetaNetX MNXR109245.
- NADP + D-3-Hydroxyhexanoyl-[acp] <=> H+ + NADPH + 3-Oxohexanoyl-[acp] in the cytosol. (3R)-3-Hydroxyhexanoyl-[acyl-carrier-protein]:NADP+ oxidoreductase (EC 2.3.1.85, 2.3.1.86), encoded by WKRD01000004_1_93 or WKRD01000006_1_18 or WKRD01000008_1_60. KEGG R04953; MetaNetX MNXR94952.
- H+ + NADPH + But-2-enoyl-[acyl-carrier protein] => NADP + Butyryl-ACP in the cytosol. Butyryl-[acyl-carrier protein]:malonyl-CoA C-acyltransferase(decarboxylating, oxoacyl- and enoyl-reducing and thioester-hydrolysing) (EC 1.3.1.10, 1.3.1.104, 1.3.1.39), encoded by WKRD01000006_1_16. KEGG R04430; MetaNetX MNXR108884.
- (R)-3-Hydroxyacyl-[acyl-carrier protein] <=> H2O + But-2-enoyl-[acyl-carrier protein] in the cytosol. 3-hydroxyacyl-[acyl-carrier-protein] dehydratase (n-C4:0) (EC 4.2.1.59), no gene assigned.
- D-3-Hydroxyhexanoyl-[acp] <=> H2O + (2E)-Hexenoyl-[acp] in the cytosol. (3R)-3-Hydroxybutanoyl-[acyl-carrier-protein] hydro-lyase (EC 2.3.1.85, 2.3.1.86), encoded by WKRD01000006_1_18 or WKRD01000008_1_60. KEGG R04954; MetaNetX MNXR94887.
- H+ + NADH + (2E)-Hexenoyl-[acp] => NAD + Hexanoyl-ACP in the cytosol. Hexanoyl-[acyl-carrier protein]:malonyl-CoA C-acyltransferase(decarboxylating, oxoacyl- and enoyl-reducing) (EC 1.3.1.9), encoded by WKRD01000006_1_16 or WKRD01000008_1_60. KEGG R04955; MetaNetX MNXR109246.
- H+ + Hexanoyl-ACP + Malonyl-acyl-carrierprotein- => CO2 + 3-oxooctanoyl-acp + ACP in the cytosol. hexanoyl-[acyl-carrier protein]:malonyl-[acyl-carrier-protein] C-acyltransferase (decarboxylating) (EC 2.3.1.179, 2.3.1.41), encoded by WKRD01000004_1_92 or WKRD01000006_1_15 or WKRD01000006_1_18 or WKRD01000006_1_19 or WKRD01000008_1_60. KEGG R04957; MetaNetX MNXR109248.
- NADP + (R)-3-Hydroxyoctanoyl-[acyl-carrier protein] <=> H+ + NADPH + 3-oxooctanoyl-acp in the cytosol. (3R)-3-Hydroxyoctanoyl-[acyl-carrier-protein]:NADP+ oxidoreductase (EC 2.3.1.85, 2.3.1.86), encoded by WKRD01000004_1_93 or WKRD01000006_1_18 or WKRD01000008_1_60. KEGG R04536; MetaNetX MNXR94953.
- H+ + NADPH + (2E)-Hexenoyl-[acp] => NADP + Hexanoyl-ACP in the cytosol. Hexanoyl-[acyl-carrier protein]:oxoacyl- and enoyl-reducing and thioester-hydrolysing) (EC 2.3.1.85, 2.3.1.86), encoded by WKRD01000006_1_16 or WKRD01000008_1_60. KEGG R04956; MetaNetX MNXR109247.
- R-3-hydroxypalmitoyl-acyl-carrierprotein- <=> H2O + (2E)-Hexadecenoyl-[acp] in the cytosol. (3R)-3-Hydroxypalmitoyl-[acyl-carrier-protein] hydro-lyase (EC 2.3.1.85, 2.3.1.86), encoded by WKRD01000006_1_18 or WKRD01000008_1_60. KEGG R04544; MetaNetX MNXR94881.
- H+ + NADH + (2E)-Hexadecenoyl-[acp] => NAD + hexadecanoyl-acp in the cytosol. Hexadecanoyl-[acyl-carrier protein]:malonyl-CoA C-acyltransferase(decarboxylating, oxoacyl- and enoyl-reducing) (EC 1.3.1.9), encoded by WKRD01000006_1_16 or WKRD01000008_1_60. KEGG R04969; MetaNetX MNXR109258.
- H+ + NADPH + (2E)-Hexadecenoyl-[acp] => NADP + hexadecanoyl-acp in the cytosol. Hexadecanoyl-[acyl-carrier protein:malonyl-CoA C-acyltransferase(decarboxylating, oxoacyl- and enoyl-reducing and thioester-hydrolysing) (EC 2.3.1.85, 2.3.1.86), encoded by WKRD01000006_1_16 or WKRD01000008_1_60. KEGG R04970; MetaNetX MNXR109259.
- H+ + NADH + (2E)-Hexadecenoyl-[acp] => NAD + Palmitoyl-ACP in the cytosol. trans hexadecenoyl-[acp] reductase (EC 1.3.1.9), encoded by WKRD01000006_1_16.
- H+ + NADPH + (2E)-Hexadecenoyl-[acp] <=> NADP + Palmitoyl-ACP in the cytosol. trans hexadecenoyl-[acp] reductase (NADPH, B-specific) (EC 1.3.1.10, 1.3.1.104, 1.3.1.39), encoded by WKRD01000006_1_16.
- (R)-3-Hydroxyoctanoyl-[acyl-carrier protein] => H2O + (2E)-Octenoyl-[acp] in the cytosol. (3R)-3-Hydroxybutanoyl-[acyl-carrier-protein] hydro-lyase (EC 2.3.1.85, 2.3.1.86), encoded by WKRD01000006_1_18 or WKRD01000008_1_60. KEGG R04537; MetaNetX MNXR94888.
- H+ + NADH + (2E)-Octenoyl-[acp] => NAD + Octanoyl-ACP in the cytosol. Octanoyl-[acyl-carrier protein]:malonyl-CoA C-acyltransferase(decarboxylating, oxoacyl- and enoyl-reducing) (EC 1.3.1.9), encoded by WKRD01000006_1_16 or WKRD01000008_1_60. KEGG R04958; MetaNetX MNXR109249.
- H+ + Octanoyl-ACP + Malonyl-acyl-carrierprotein- => CO2 + 3-oxodecanoyl-acp + ACP in the cytosol. Octanoyl-[acyl-carrier protein]:malonyl-[acyl-carrier-protein] C-acyltransferase (decarboxylating) (EC 2.3.1.179, 2.3.1.41), encoded by WKRD01000004_1_92 or WKRD01000006_1_15 or WKRD01000006_1_18 or WKRD01000006_1_19 or WKRD01000008_1_60. KEGG R04960; MetaNetX MNXR109251.
- H+ + NADPH + 3-oxodecanoyl-acp => NADP + (R)-3-Hydroxydecanoyl-[acyl-carrier protein] in the cytosol. (3R)-3-Hydroxydecanoyl-[acyl-carrier-protein]:NADP+ oxidoreductase (EC 2.3.1.85, 2.3.1.86), encoded by WKRD01000004_1_93 or WKRD01000006_1_18 or WKRD01000008_1_60. KEGG R04534; MetaNetX MNXR94941.
- (R)-3-Hydroxydecanoyl-[acyl-carrier protein] <=> H2O + (2E)-Decenoyl-[acp] in the cytosol. (3R)-3-Hydroxybutanoyl-[acyl-carrier-protein] hydro-lyase (EC 2.3.1.85, 2.3.1.86), encoded by WKRD01000006_1_18 or WKRD01000008_1_60. KEGG R04535; MetaNetX MNXR94876.
- H+ + NADH + (2E)-Decenoyl-[acp] => NAD + Decanoyl-ACP in the cytosol. Decanoyl-[acyl-carrier protein]:malonyl-CoA C-acyltransferase(decarboxylating, oxoacyl- and enoyl-reducing) (EC 1.3.1.9), encoded by WKRD01000006_1_16 or WKRD01000008_1_60. KEGG R04961; MetaNetX MNXR109252.
- H+ + Decanoyl-ACP + Malonyl-acyl-carrierprotein- => CO2 + 3-oxododecanoyl-acp + ACP in the cytosol. Decanoyl-[acyl-carrier protein]:malonyl-[acyl-carrier-protein] C-acyltransferase (decarboxylating) (EC 2.3.1.179, 2.3.1.41), encoded by WKRD01000004_1_92 or WKRD01000006_1_15 or WKRD01000006_1_18 or WKRD01000006_1_19 or WKRD01000008_1_60. KEGG R04963; MetaNetX MNXR109254.
- NADP + D-3-Hydroxydodecanoyl-[acp] <=> H+ + NADPH + 3-oxododecanoyl-acp in the cytosol. (3R)-3-Hydroxydodecanoyl-[acyl-carrier-protein]:NADP+ oxidoreductase (EC 2.3.1.85, 2.3.1.86), encoded by WKRD01000004_1_93 or WKRD01000006_1_18 or WKRD01000008_1_60. KEGG R04964; MetaNetX MNXR94942.
- H2O + Decanoyl-ACP => H+ + ACP + Decanoate in the cytosol. fatty-acyl-ACP hydrolase (EC 3.1.2.14), no gene assigned. KEGG R08158; MetaNetX MNXR111735.
- H+ + NADPH + (2E)-Decenoyl-[acp] => NADP + Decanoyl-ACP in the cytosol. Decanoyl-[acyl-carrier protein]:malonyl-CoA C-acyltransferase(decarboxylating, oxoacyl- and enoyl-reducing and thioester-hydrolysing) (EC 2.3.1.85, 2.3.1.86), encoded by WKRD01000006_1_16 or WKRD01000008_1_60. KEGG R04962; MetaNetX MNXR109253.
- H2O + Octanoyl-ACP => H+ + ACP + octanoate in the cytosol. fatty-acyl-ACP hydrolase (EC 3.1.2.14), no gene assigned. KEGG R08157; MetaNetX MNXR111734.
- H+ + NADPH + (2E)-Octenoyl-[acp] => NADP + Octanoyl-ACP in the cytosol. Octanoyl-[acyl-carrier protein]:malonyl-CoA C-acyltransferase(decarboxylating, oxoacyl- and enoyl-reducing and thioester-hydrolysing) (EC 2.3.1.85, 2.3.1.86), encoded by WKRD01000006_1_16 or WKRD01000008_1_60. KEGG R04959; MetaNetX MNXR109250.
- HMA <=> H2O + (2E)-Tetradecenoyl-[acp] in the cytosol. (3R)-3-Hydroxypalmitoyl-[acyl-carrier-protein] hydro-lyase (EC 2.3.1.85, 2.3.1.86), encoded by WKRD01000006_1_18 or WKRD01000008_1_60. KEGG R04568; MetaNetX MNXR94879.
- H+ + NADH + (2E)-Tetradecenoyl-[acp] => NAD + Myristoyl-ACP in the cytosol. Tetradecanoyl-[acyl-carrier protein]:malonyl-CoA C-acyltransferase(decarboxylating, oxoacyl- and enoyl-reducing) (EC 1.3.1.9), encoded by WKRD01000006_1_16 or WKRD01000008_1_60. KEGG R04966; MetaNetX MNXR109255.
- H+ + Myristoyl-ACP + Malonyl-acyl-carrierprotein- => CO2 + 3-oxohexadecanoyl-acp + ACP in the cytosol. Tetradecanoyl-[acyl-carrier protein]:malonyl-[acyl-carrier-protein] C-acyltransferase (decarboxylating) (EC 2.3.1.179, 2.3.1.41), encoded by WKRD01000004_1_92 or WKRD01000006_1_15 or WKRD01000006_1_18 or WKRD01000006_1_19 or WKRD01000008_1_60. KEGG R04968; MetaNetX MNXR109257.
- NADP + R-3-hydroxypalmitoyl-acyl-carrierprotein- <=> H+ + NADPH + 3-oxohexadecanoyl-acp in the cytosol. (3R)-3-Hydroxypalmitoyl-[acyl-carrier-protein]:NADP+ oxidoreductase (EC 2.3.1.85, 2.3.1.86), encoded by WKRD01000004_1_93 or WKRD01000006_1_18 or WKRD01000008_1_60. KEGG R04543; MetaNetX MNXR94946.
- H2O + Myristoyl-ACP => H+ + ACP + Myristic acid in the cytosol. fatty-acyl-ACP hydrolase (EC 3.1.2.14), no gene assigned. KEGG R08159; MetaNetX MNXR111736.
- H+ + NADPH + (2E)-Tetradecenoyl-[acp] => NADP + Myristoyl-ACP in the cytosol. Tetradecanoyl-[acyl-carrier protein]:malonyl-CoA C-acyltransferase(decarboxylating, oxoacyl- and enoyl-reducing and thioester-hydrolysing) (EC 2.3.1.85, 2.3.1.86), encoded by WKRD01000006_1_16 or WKRD01000008_1_60. KEGG R04967; MetaNetX MNXR109256.
- NADP + (R)-3-Hydroxybutanoyl-[acyl-carrier protein] <=> H+ + NADPH + Acetoacetyl-ACP in the cytosol. (3R)-3-Hydroxybutanoyl-[acyl-carrier protein]:NADP+ oxidoreductase (EC 2.3.1.85, 2.3.1.86), encoded by WKRD01000004_1_93 or WKRD01000006_1_18 or WKRD01000008_1_60. KEGG R04533; MetaNetX MNXR94951.
- H+ + Malonyl-acyl-carrierprotein- + Acetyl-ACP => CO2 + Acetoacetyl-ACP + ACP in the cytosol. Acyl-[acyl-carrier-protein]:malonyl-[acyl-carrier-protein] C-acyltransferase (decarboxylating) (EC 2.3.1.179, 2.3.1.41), encoded by WKRD01000004_1_92 or WKRD01000006_1_15 or WKRD01000006_1_18 or WKRD01000006_1_19 or WKRD01000008_1_60. KEGG R04355; MetaNetX MNXR100912.
- H+ + NADPH + (2E)-Dodecenoyl-[acp] => NADP + Dodecanoyl-ACP in the cytosol. Dodecanoyl-[acyl-carrier protein]: malonyl-CoA C-acyltransferase(decarboxylating, oxoacyl- and enoyl-reducing and thioester-hydrolysing) (EC 2.3.1.85, 2.3.1.86), encoded by WKRD01000006_1_16 or WKRD01000008_1_60. KEGG R04725; MetaNetX MNXR109081.
- H+ + NADPH + 4-methyl-3-oxo-hexanoyl-ACP <=> NADP + 4-methyl-3-hydroxy-hexanoyl-ACP in the cytosol. 4-methyl-3-oxo-hexanoyl-ACP:NADP+ oxidoreductase (EC 1.1.1.100), encoded by WKRD01000004_1_93.
- H+ + NADPH + 6-methyl-3-oxo-octanoyl-ACP <=> NADP + 6-methyl-3-hydroxy-octanoyl-ACP in the cytosol. 6-methyl-3-oxo-octanoyl-ACP:NADP+ oxidoreductase (EC 1.1.1.100), encoded by WKRD01000004_1_93.
- H+ + NADPH + 8-methyl-3-oxo-decanoyl-ACP <=> NADP + 8-methyl-3-hydroxy-decanoyl-ACP in the cytosol. 8-methyl-3-oxo-decanoyl-ACP:NADP+ oxidoreductase (EC 1.1.1.100), encoded by WKRD01000004_1_93.
- H+ + NADPH + 10-methyl-3-oxo-dodecanoyl-ACP <=> NADP + 10-methyl-3-hydroxy-dodecanoyl-ACP in the cytosol. 10-methyl-3-oxo-dodecanoyl-ACP:NADP+ oxidoreductase (EC 1.1.1.100), encoded by WKRD01000004_1_93.
- H+ + NADPH + 12-methyl-3-oxo-tetra-decanoyl-ACP <=> NADP + 12-methyl-3-hydroxy-tetra-decanoyl-ACP in the cytosol. 12-methyl-3-oxo-tetra-decanoyl-ACP:NADP+ oxidoreductase (EC 1.1.1.100), encoded by WKRD01000004_1_93.
- H+ + NADPH + 14-methyl-3-oxo-hexa-decanoyl-ACP <=> NADP + 14-methyl-3-hydroxy-hexa-decanoyl-ACP in the cytosol. 14-methyl-3-oxo-hexa-decanoyl-ACP:NADP+ oxidoreductase (EC 1.1.1.100), encoded by WKRD01000004_1_93.
- H+ + NADPH + 5-methyl-3-oxo-hexanoyl-ACP <=> NADP + 5-methyl-3-hydroxy-hexanoyl-ACP in the cytosol. 5-methyl-3-oxo-hexanoyl-ACP:NADP+ oxidoreductase (EC 1.1.1.100), encoded by WKRD01000004_1_93.
- H+ + NADPH + 7-methyl-3-oxo-octanoyl-ACP <=> NADP + 7-methyl-3-hydroxy-octanoyl-ACP in the cytosol. 7-methyl-3-oxo-octanoyl-ACP:NADP+ oxidoreductase (EC 1.1.1.100), encoded by WKRD01000004_1_93.
- H+ + NADPH + 9-methyl-3-oxo-decanoyl-ACP <=> NADP + 9-methyl-3-hydroxy-decanoyl-ACP in the cytosol. 9-methyl-3-oxo-decanoyl-ACP:NADP+ oxidoreductase (EC 1.1.1.100), encoded by WKRD01000004_1_93.
- H+ + NADPH + 11-methyl-3-oxo-dodecanoyl-ACP <=> NADP + 11-methyl-3-hydroxy-dodecanoyl-ACP in the cytosol. 11-methyl-3-oxo-dodecanoyl-ACP:NADP+ oxidoreductase (EC 1.1.1.100), encoded by WKRD01000004_1_93.
- H+ + NADPH + 13-methyl-3-oxo-tetra-decanoyl-ACP <=> NADP + 13-methyl-3-hydroxy-tetra-decanoyl-ACP in the cytosol. 13-methyl-3-oxo-tetra-decanoyl-ACP:NADP+ oxidoreductase (EC 1.1.1.100), encoded by WKRD01000004_1_93.
- H+ + NADPH + 15-methyl-3-oxo-hexa-decanoyl-ACP <=> NADP + 15-methyl-3-hydroxy-hexa-decanoyl-ACP in the cytosol. 15-methyl-3-oxo-hexa-decanoyl-ACP:NADP+ oxidoreductase (EC 1.1.1.100), encoded by WKRD01000004_1_93.
- H+ + NADPH + 4-methyl-3-oxo-pentanoyl-ACP <=> NADP + 4-methyl-3-hydroxy-pentanoyl-ACP in the cytosol. 4-methyl-3-oxo-pentanoyl-ACP:NADP+ oxidoreductase (EC 1.1.1.100), encoded by WKRD01000004_1_93.
- H+ + NADPH + 6-methyl-3-oxo-heptanoyl-ACP <=> NADP + 6-methyl-3-hydroxy-heptanoyl-ACP in the cytosol. 6-methyl-3-oxo-heptanoyl-ACP:NADP+ oxidoreductase (EC 1.1.1.100), encoded by WKRD01000004_1_93.
- H+ + NADPH + 8-methyl-3-oxo-nonanoyl-ACP <=> NADP + 8-methyl-3-hydroxy-nonanoyl-ACP in the cytosol. 8-methyl-3-oxo-nonanoyl-ACP:NADP+ oxidoreductase (EC 1.1.1.100), encoded by WKRD01000004_1_93.
- H+ + NADPH + 10-methyl-3-oxo-undecanoyl-ACP <=> NADP + 10-methyl-3-hydroxy-undecanoyl-ACP in the cytosol. 10-methyl-3-oxo-undecanoyl-ACP:NADP+ oxidoreductase (EC 1.1.1.100), encoded by WKRD01000004_1_93.
- H+ + NADPH + 12-methyl-3-oxo-tridecanoyl-ACP <=> NADP + 12-methyl-3-hydroxy-tridecanoyl-ACP in the cytosol. 12-methyl-3-oxo-tridecanoyl-ACP:NADP+ oxidoreductase (EC 1.1.1.100), encoded by WKRD01000004_1_93.
- H+ + NADPH + 14-methyl-3-oxo-pentadecanoyl-ACP <=> NADP + 14-methyl-3-hydroxy-pentadecanoyl-ACP in the cytosol. 14-methyl-3-oxo-pentadecanoyl-ACP:NADP+ oxidoreductase (EC 1.1.1.100), encoded by WKRD01000004_1_93.
- H+ + NADPH + 3-Oxooctodecanoyl-ACP <=> NADP + 3-Hydroxyoctodecanoyl-ACP in the cytosol. 3-Hydroxyoctodecanoyl-ACP:NADP+ oxidoreductase (EC 1.1.1.100), encoded by WKRD01000004_1_93.
- H+ + NADH + trans-2,3-Dehydroacyl-[acyl-carrier protein] => NAD + Acyl-[acyl-carrier protein] in the cytosol. acyl-[acyl-carrier-protein]:NAD+ oxidoreductase (EC 1.3.1.9), encoded by WKRD01000006_1_16. KEGG R01403; MetaNetX MNXR106970.
- H+ + NADPH + trans-2,3-Dehydroacyl-[acyl-carrier protein] => NADP + Acyl-[acyl-carrier protein] in the cytosol. Acyl-[acyl-carrier protein]:NADP+ oxidoreductase (A-specific) (EC 1.3.1.10, 1.3.1.104, 1.3.1.39), encoded by WKRD01000006_1_16. KEGG R01404; MetaNetX MNXR106971.
- R-3-hydroxypalmitoyl-acyl-carrierprotein- <=> H2O + 2-Hexadecenoyl-[acyl-carrier protein] in the cytosol. (3R)-3-Hydroxypalmitoyl-[acyl-carrier protein] hydro-lyase (EC 4.2.1.59), no gene assigned.
- H+ + NADH + (2E)-Octadecenoyl-[acp] => NAD + Stearoyl-[acyl-carrier protein] in the cytosol. rxn07579 (EC 1.3.1.9), encoded by WKRD01000006_1_16. KEGG R07765; MetaNetX MNXR111353.
- H2O + Stearoyl-[acyl-carrier protein] => H+ + ACP + ocdca in the cytosol. RXN-9548 (EC 3.1.2.14), no gene assigned.
- H+ + NADPH + 3-oxo-cis-dodec-5-enoyl-[acyl-carrier protein] <=> NADP + (R)-3-hydroxy-cis-dodec-5-enoyl-[acyl-carrier protein] in the cytosol. 3-oxoacyl-[acyl-carrier-protein] reductase (n-C12:1) (EC 1.1.1.100), encoded by WKRD01000004_1_93.
- (R)-3-hydroxy-cis-dodec-5-enoyl-[acyl-carrier protein] => H2O + trans-3-cis-5-dodecenoyl-[acyl-carrier protein] in the cytosol. 3-hydroxyacyl-[acyl-carrier-protein] dehydratase (n-C12:1) (EC 4.2.1.59), no gene assigned.
- H+ + NADH + trans-3-cis-5-dodecenoyl-[acyl-carrier protein] <=> NAD + cis-dodec-5-enoyl-[acyl-carrier protein] in the cytosol. enoyl-[acyl-carrier-protein] reductase (NADH) (n-C12:1) (EC 1.3.1.9), encoded by WKRD01000006_1_16.
- H+ + NADPH + trans-3-cis-5-dodecenoyl-[acyl-carrier protein] <=> NADP + cis-dodec-5-enoyl-[acyl-carrier protein] in the cytosol. enoyl-[acyl-carrier-protein] reductase (NADPH) (n-C12:1) (EC 1.3.1.10, 1.3.1.104, 1.3.1.39), encoded by WKRD01000006_1_16.
- H+ + NADPH + 3-oxo-cis-myristol-7-eoyl-[acyl-carrier protein] <=> NADP + (R)-3-hydroxy-cis-myristol-7-eoyl-[acyl-carrier protein] in the cytosol. 3-oxoacyl-[acyl-carrier-protein] reductase (n-C14:1) (EC 1.1.1.100), encoded by WKRD01000004_1_93.
- (R)-3-hydroxy-cis-myristol-7-eoyl-[acyl-carrier protein] => H2O + trans-3-cis-7-myristoleoyl-[acyl-carrier protein] in the cytosol. 3-hydroxyacyl-[acyl-carrier-protein] dehydratase (n-C14:1) (EC 4.2.1.59), no gene assigned.
- H+ + NADH + trans-3-cis-7-myristoleoyl-[acyl-carrier protein] <=> NAD + Tetradecenoyl-ACP in the cytosol. enoyl-[acyl-carrier-protein] reductase (NADH) (n-C14:1) (EC 1.3.1.9), encoded by WKRD01000006_1_16.
- H+ + NADPH + trans-3-cis-7-myristoleoyl-[acyl-carrier protein] <=> NADP + Tetradecenoyl-ACP in the cytosol. enoyl-[acyl-carrier-protein] reductase (NADPH) (n-C14:1) (EC 1.3.1.10, 1.3.1.104, 1.3.1.39), encoded by WKRD01000006_1_16.
- H+ + NADPH + 3-oxo-cis-palm-9-eoyl-[acyl-carrier protein] <=> NADP + (R)-3-hydroxy-cis-palm-9-eoyl-[acyl-carrier protein] in the cytosol. 3-oxoacyl-[acyl-carrier-protein] reductase (n-C16:1) (EC 1.1.1.100), encoded by WKRD01000004_1_93.
- (R)-3-hydroxy-cis-palm-9-eoyl-[acyl-carrier protein] => H2O + trans-3-cis-9-palmitoleoyl-[acyl-carrier protein] in the cytosol. 3-hydroxyacyl-[acyl-carrier-protein] dehydratase (n-C16:1) (EC 4.2.1.59), no gene assigned.
- H+ + NADH + trans-3-cis-9-palmitoleoyl-[acyl-carrier protein] <=> NAD + Hexadecenoyl-ACP in the cytosol. enoyl-[acyl-carrier-protein] reductase (NADH) (n-C16:1) (EC 1.3.1.9), encoded by WKRD01000006_1_16.
- H+ + NADPH + trans-3-cis-9-palmitoleoyl-[acyl-carrier protein] <=> NADP + Hexadecenoyl-ACP in the cytosol. enoyl-[acyl-carrier-protein] reductase (NADPH) (n-C16:1) (EC 1.3.1.10, 1.3.1.104, 1.3.1.39), encoded by WKRD01000006_1_16.
- H+ + NADPH + 3-Oxooctadecanoyl-[acyl-carrier protein] <=> NADP + R-3-Hydroxyoctadecanoyl-acyl-carrierprotein- in the cytosol. 3-oxoacyl-[acyl-carrier-protein] reductase (n-C18:0) (EC 1.1.1.100), encoded by WKRD01000004_1_93.
- R-3-Hydroxyoctadecanoyl-acyl-carrierprotein- => H2O + trans-octadec-2-enoyl-[acyl-carrier protein] in the cytosol. 3-hydroxyacyl-[acyl-carrier-protein] dehydratase (n-C18:0) (EC 4.2.1.59), no gene assigned. KEGG R07764; MetaNetX MNXR94883.
- H+ + NADPH + 3-oxo-cis-vacc-11-enoyl-[acyl-carrier protein] <=> NADP + (R)-3-hydroxy-cis-vacc-11-enoyl-[acyl-carrier protein] in the cytosol. 3-oxoacyl-[acyl-carrier-protein] reductase (n-C18:1) (EC 1.1.1.100), encoded by WKRD01000004_1_93.
- (R)-3-hydroxy-cis-vacc-11-enoyl-[acyl-carrier protein] => H2O + trans-3-cis-11-vacceoyl-[acyl-carrier protein] in the cytosol. 3-hydroxyacyl-[acyl-carrier-protein] dehydratase (n-C18:1) (EC 4.2.1.59), no gene assigned.
- H+ + NADH + trans-3-cis-11-vacceoyl-[acyl-carrier protein] <=> NAD + Octadecenoyl-ACP in the cytosol. enoyl-[acyl-carrier-protein] reductase (NADH) (n-C18:1) (EC 1.3.1.9), encoded by WKRD01000006_1_16.
- H+ + NADPH + trans-3-cis-11-vacceoyl-[acyl-carrier protein] <=> NADP + Octadecenoyl-ACP in the cytosol. enoyl-[acyl-carrier-protein] reductase (NADPH) (n-C18:1) (EC 1.3.1.10, 1.3.1.104, 1.3.1.39), encoded by WKRD01000006_1_16.
- H2O + Octadecanoyl-ACP => H+ + ACP + ocdca in the cytosol. fatty-acyl-ACP hydrolase (EC 3.1.2.14), no gene assigned.